AUG15_reduced_model_CF_WT_P4_Bio143 (LewisLabUCSD/iCHO3K): SPHINGOLIPID METABOLISM
Organism: an organism or community that the file does not name
53 reactions and 98 genes.

1. Lactosylceramide 4-alpha-galactosyltransferase (A4GALTc)
   galactosyl glucosyl ceramide + udpgalactose -> H+ + udp c9h11n2o12p2 + trihexosyl ceramide  (cytosol)
   Genes: A4galt

2. Alkaline Ceramidase 1 (Acer1) Or Alkaline Ceramidase 3 (Acer3) (ACER11r)
   h2o + n-acylsphingosine -> r total + sphingosine cytosol  (endoplasmic reticulum)
   Genes: Acer1 or Acer3

3. Alkaline Ceramidase 2 (Acer2) Or Alkaline Ceramidase 3 (Acer3) (ACER22g)
   h2o + dihydroceramide -> r total + sphinganine  (Golgi apparatus)
   Genes: Acer2 or Acer3

4. Alkaline Ceramidase 3 (Acer3) Or Alkaline Ceramidase 2 (Acer2) (ACER23g)
   h2o + phytoceramide -> r total + phytosphingosine  (Golgi apparatus)
   Genes: Acer3 or Acer2

5. Alkaline Ceramidase 3 (Acer3) (ACER31r)
   h2o + phytoceramide -> r total + phytosphingosine  (endoplasmic reticulum)
   Genes: Acer3

6. Arylsulfatase A (ARSA)
   h2o + sulfatide galactocerebroside -> H+ + sulfate + d-galactosyl-n-acylsphingosine  (lysosome)
   Genes: Arsa

7. Galactocerebrosidase (GALC)
   h2o + d-galactosyl-n-acylsphingosine -> d-galactose + n-acylsphingosine  (lysosome)
   Genes: Galc

8. N-acylsphingosine amidohydrolase (ASAH1)
   h2o + n-acylsphingosine -> rtotal c + sphingosine cytosol  (lysosome)
   Genes: Asah1

9. UDP-GlcNac:Betagal Beta-1, 3-N-Acetylglucosaminyltransferase 3, Golgi Apparatus (B3GNT39g)
   udpgalactose + d-glucosyl-n-acylsphingosine -> H+ + udp c9h11n2o12p2 + galactosyl glucosyl ceramide  (Golgi apparatus)
   Genes: B3gnt3

10. Lactosylceramide alpha-2,3-sialyltransferase, Golgi apparatus (SIAT9g)
   galactosyl glucosyl ceramide + cmp-n-acetylneuraminate -> H+ + cmp c9h12n3o8p + alpha-n-acetylneuraminosyl-(2->3)-beta-d-galactosyl-(1->4)-beta-d-glucosylceramide(1-); gm3  (Golgi apparatus)
   Genes: St3gal5

11. Beta-galactoside alpha-2,3-sialyltransferase (ST8SIA12)
   cmp-n-acetylneuraminate + alpha-n-acetylneuraminosyl-(2->3)-beta-d-galactosyl-(1->4)-beta-d-glucosylceramide(1-); gm3 -> H+ + cmp c9h12n3o8p + gd3  (Golgi apparatus)
   Genes: St8sia1

12. Ganglioside O-acetylation (GAO1g)
   acetyl-coa + gd3 -> CoA + 9-o-acetylated gd3  (Golgi apparatus)
   Genes: Slc33a1

13. Beta-Galactosidase, Lysosomal (BGAL3l)
   h2o + gd1b -> d-galactose + gd2  (lysosome)
   Genes: Glb1

14. Hexosaminidase A, Lysosomal (HEXA2l)
   h2o + gd2 -> n-acetyl-d-galactosamine + gd3  (lysosome)
   Genes: (Hexa and LOC100756663) or LOC100756951 or LOC100766960

15. Ganglioside O-acetylation (GAO1)
   acetyl-coa + gd3 -> CoA + 9-o-acetylated gd3  (cytosol)
   Genes: Slc33a1

16. galactosidase, alpha (GLAl)
   h2o + digalactosylceramide -> d-galactose + d-galactosyl-n-acylsphingosine  (lysosome)
   Genes: Gla

17. Sialidase, Lysosomal (Neu1) (NEU11l)
   h2o + alpha-n-acetylneuraminosyl-(2->3)-beta-d-galactosyl-(1->4)-beta-d-glucosylceramide(1-); gm3 -> n-acetylneuraminate + galactosyl glucosyl ceramide  (lysosome)
   Genes: Glb1 and Neu1 and Ctsa and Galns

18. Beta-galactosidase (GLB1)
   h2o + galactosyl glucosyl ceramide -> d-galactose + d-glucosyl-n-acylsphingosine  (lysosome)
   Genes: (Galns and Glb1 and Ctsa) or (Glb1 and Ctsa)

19. Glucosylceramidase (GBAl)
   h2o + d-glucosyl-n-acylsphingosine -> d-glucose + n-acylsphingosine  (lysosome)
   Genes: Gba1

20. Sialidase, Cytosol (Neu2) (NEU21)
   h2o + n-acetylneuraminosyl-d-galactosyl-n-acetyl-d-galactosaminyl-(n-acetylneuraminosyl)-d-galactosyl-d-glucosylceramide dianion -> n-acetylneuraminate + ganglioside gm1  (cytosol)
   Genes: Neu2

21. Sialidase, Cytosol (Neu2) (NEU24)
   h2o + ganglioside gm1 -> n-acetylneuraminate + gibberellin a1(1-)  (cytosol)
   Genes: Neu2

22. Sialidase, Cytosol (Neu2) (NEU23)
   h2o + gt1b -> n-acetylneuraminate + gd1b  (cytosol)
   Genes: Neu2

23. Sialidase, Cytosol (Neu2) (NEU22)
   h2o + gd1b -> n-acetylneuraminate + ganglioside gm1  (cytosol)
   Genes: Neu2

24. Sialidase, Cytosol (Neu2) (NEU25)
   h2o + n-acetyl-beta-d-galactosaminyl-(1->4)-[alpha-n-acetylneuraminosyl-(2->3)]-beta-d-galactosyl-beta-d-glucosyl-(1<->1)-ceramide anion -> n-acetylneuraminate + gibberellin a2  (cytosol)
   Genes: Neu2

25. Sialidase, Plasma Membrane (Neu3) (NEU36e)
   h2o + gq1b -> n-acetylneuraminate + gt1b  (extracellular space)
   Genes: Neu3

26. Sialidase, Plasma Membrane (Neu3) (NEU34e)
   h2o + gt1b -> n-acetylneuraminate + gd1b  (extracellular space)
   Genes: Neu3

27. Sialidase, Plasma Membrane (Neu3) (NEU33e)
   h2o + gd1b -> ganglioside gm1 + n-acetylneuraminate  (extracellular space)
   Genes: Neu3

28. Sialidase, Nucleus (Neu3 Or Neu1) (NEU38n)
   h2o + n-acetylneuraminosyl-d-galactosyl-n-acetyl-d-galactosaminyl-(n-acetylneuraminosyl)-d-galactosyl-d-glucosylceramide dianion -> n-acetylneuraminate + ganglioside gm1  (nucleus)
   Genes: Neu3 or Neu1

29. sphingoid base-phosphate phosphatase (sphinganine 1-phosphatase), endoplasmic reticulum (SBPP1er), EC 3.1.3, 3.1.3.-, 3.1.3.4
   h2o + sphinganine 1 phosphate c18h39no5p -> phosphate + sphinganine c18h40no2  (endoplasmic reticulum)
   Genes: Sgpp1 or Sgpp2

30. sphingoid base-phosphate phosphatase (sphinganine 1-phosphatase), endoplasmic reticulum (SBPP3er), EC 3.1.3.4
   h2o + sphingosine 1-phosphate -> phosphate + sphingosine cytosol  (endoplasmic reticulum)
   Genes: Sgpp1 or Sgpp2

31. serine C-palmitoyltransferase (SERPT), EC 2.3.1.50
   H+ + l-serine + palmitoyl-coa (n-c16:0coa) -> co2 + CoA + 3 dehydrosphinganine c18h38no2  (cytosol)
   Genes: (Sptlc1 and Sptlc2) or (Sptlc1 and Sptlc3)

32. 3-Dehydrosphinganine reductase (3DSPHR), EC 1.1.1.102
   H+ + NADPH + 3 dehydrosphinganine c18h38no2 -> NADP+ + sphinganine c18h40no2  (cytosol)
   Genes: Kdsr

33. Sphingosine N-Acyltransferase (HMR_0750)
   sphinganine c18h40no2 + rtotal2coa c -> H+ + CoA + dihydroceramide  (cytosol)
   Genes: Cers4 or Cers5 or Cers2 or Cers3 or Cers6 or Cers1

34. Sphingolipid C-4 Hydroxylase (Des2) (DES21)
   H+ + o2 + NADPH + dihydroceramide -> h2o + NADP+ + phytoceramide  (cytosol)
   Genes: Degs2

35. dihydroceramide desaturase (DHCRD2)
   FAD + dihydroceramide -> FADH2 + n-acylsphingosine  (cytosol)
   Genes: LOC100760423 or Degs2

36. Ceramide kinase (CERK)
   atp c10h12n5o13p3 + n-acylsphingosine -> H+ + adp c10h12n5o10p2 + ceramide 1-phosphate(2-)  (cytosol)
   Genes: Cerk

37. Sphingosine N-Acyltransferase (HMR_0758)
   H+ + CoA + n-acylsphingosine -> sphingosine cytosol + rtotal2coa c  (cytosol)
   Genes: Cers4 or Cers5 or Cers2 or Cers3 or Cers6 or Cers1

38. sphingosine kinase 2 (SPHK21c), EC 2.7.1.91
   atp c10h12n5o13p3 + sphingosine cytosol -> H+ + adp c10h12n5o10p2 + sphingosine 1-phosphate  (cytosol)
   Genes: Sphk2 or Sphk1

39. sphinganine-1-phosphate palmitaldehyde-lyase (r0786)
   sphingosine 1-phosphate -> ethanolamine phosphate c2h7no4p + hexadecenal  (cytosol)
   Genes: Sgpl1

40. hexadecanal:NADP+ delta2-oxidoreductase (r1457)
   H+ + NADPH + hexadecenal -> NADP+ + hexadecanal c16h32o  (cytosol)

41. Sphingomyelin synthase (cho) (SMS)
   phosphatidylcholine + n-acylsphingosine -> Diacylglycerol + sphingomyelin betaine  (cytosol)
   Genes: Sgms1 or Sgms2

42. Sphingomyelin Phosphodiesterase (SMPDE)
   h2o + sphingomyelin betaine -> H+ + n-acylsphingosine + choline phosphate c5h13no4p  (cytosol)
   Genes: Smpd3 or Smpd2 or Smpd4 or Smpd1 or Enpp7

43. Ceramide Glucosyltransferase (UGCGc), EC 2.4.1.80
   udpglucose + n-acylsphingosine -> H+ + udp c9h11n2o12p2 + d-glucosyl-n-acylsphingosine  (cytosol)
   Genes: Ugcg

44. HMR_0715
   H+ + o2 + NADPH + dihydroceramide -> h2o + NADP+ + phytoceramide-pool  (cytosol)
   Genes: Degs2

45. Phytoceramide Amidohydrolase (HMR_0716)
   H+ + h2o + phytoceramide-pool -> r total 2 position + phytosphingosine  (cytosol)
   Genes: Acer3 or Asah1 or Acer1 or Acer2 or Asah2

46. Ceramidase (HMR_0753)
   H+ + h2o + dihydroceramide <-> sphinganine c18h40no2 + r total 2 position  (cytosol)
   Genes: Acer3 or Asah1 or Acer1 or Acer2 or Asah2

47. sphingolipid long chain base kinase (sphinganine) (SLCBK1), EC 2.7.1.91
   atp c10h12n5o13p3 + sphinganine c18h40no2 -> H+ + adp c10h12n5o10p2 + sphinganine 1 phosphate c18h39no5p  (cytosol)
   Genes: Sphk2 or Sphk1

48. 3-sn-phosphatidate phosphohydrolase Sphingolipid metabolism EC:3.1.3.4 (r0787)
   h2o + sphinganine 1 phosphate c18h39no5p -> phosphate + sphinganine c18h40no2  (cytosol)
   Genes: Sgpp1 or Sgpp2

49. Sphingosine Kinase 1 (SPHK11)
   atp c10h12n5o13p3 + phytosphingosine -> H+ + adp c10h12n5o10p2 + phytosphingosine-1-phosphate  (cytosol)
   Genes: Sphk1

50. Sphingosine-1-phosphate lyase (SGPL12r)
   h2o + sphingosine 1-phosphate -> H+ + hexadecanoate (n-c16:0) + ethanolamine phosphate c2h7no4p  (endoplasmic reticulum)
   Genes: Sgpl1

51. sphingomyelin phosphodiesterase 3, neutral membrane (neutral sphingomyelinase II) (SMPD3l)
   h2o + sphingomyelin betaine -> H+ + choline phosphate c5h13no4p + n-acylsphingosine  (lysosome)
   Genes: Smpd1

52. Ceramide glucosyltransferase (UGCG)
   udpglucose + n-acylsphingosine -> H+ + udp c9h11n2o12p2 + d-glucosyl-n-acylsphingosine  (endoplasmic reticulum)
   Genes: Ugcg

53. HMR 0765 (HMR_0765)
   d-glucosyl-n-acylsphingosine + udpgalactose -> H+ + udp c9h11n2o12p2 + galactosyl glucosyl ceramide  (endoplasmic reticulum)
   Genes: Glt8d1 or B4galt7 or Pigv or Pigb or Pomgnt1 or B4galt1 or Uggt2 or Galntl5 or Galnt7 or B4galt2 or A4gnt or B4galt6 or Glt8d2 or B4galt4 or LOC100760777 or Stt3a or Uggt1 or B4galnt3 or Pigm or Ogt or Gbgt1 or B3gnt7 or B4galt5 or B4galt3 or B3galt2 or B3galnt2 or Poglut1 or Stt3b or B4galnt2 or Mgat5b or B3gnt2 or B3galt1 or Fut9 or Fut10 or B3gntl1 or B3gnt4 or B3gnt5 or B3gnt8 or B3gnt3 or Fut7 or B3galt5 or B3glct or Fut4 or Fut11 or B3gnt6 or LOC100761532 or Mgat4d or B3gnt9 or Alg1

Genes: Sgpl1, Kdsr, A4galt, Acer1, Acer3, Acer2, Arsa, Asah1, B3gnt3, Glb1, Cerk, Degs2, LOC100760423, Galc, Slc33a1, Gba1, Gla, Galns, Ctsa, Hexa, LOC100756663, LOC100756951, LOC100766960, Asah2, Cers4, Cers5, Cers2, Cers3, Cers6, Cers1, Glt8d1, B4galt7, Pigv, Pigb, Pomgnt1, B4galt1, Uggt2, Galntl5, Galnt7, B4galt2, A4gnt, B4galt6, Glt8d2, B4galt4, LOC100760777, Stt3a, Uggt1, B4galnt3, Pigm, Ogt, Gbgt1, B3gnt7, B4galt5, B4galt3, B3galt2, B3galnt2, Poglut1, Stt3b, B4galnt2, Mgat5b, B3gnt2, B3galt1, Fut9, Fut10, B3gntl1, B3gnt4, B3gnt5, B3gnt8, Fut7, B3galt5, B3glct, Fut4, Fut11, B3gnt6, LOC100761532, Mgat4d, B3gnt9, Alg1, Neu1, Neu2, Neu3, Sgpp1, Sgpp2, Sptlc1, Sptlc2, Sptlc3, St3gal5, Sphk2, Sphk1, Smpd1, Smpd3, Smpd2, Smpd4, Enpp7, Sgms1, Sgms2, St8sia1, Ugcg